# Cardiolipin Biosynthesis CL(18:4(6Z,9Z,12Z,15Z)/22:5(4Z,7Z,10Z,13Z,16Z)/22:6(4Z,7Z,10Z,13Z,16Z,19Z)/18:4(6Z,9Z,12Z,15Z)) (SMP0253529)

Organism: Homo sapiens
Category: Metabolite Pathway / Metabolic

## Description
Cardiolipin (CL) is an important component of the inner mitochondrial membrane where it constitutes about 20% of the total lipid composition. It is essential for the optimal function of numerous enzymes that are involved in mitochondrial energy metabolism (Wikipedia). Cardiolipin biosynthesis occurs mainly in the mitochondria, but there also exists an alternative synthesis route for CDP-diacylglycerol that takes place in the endoplasmic reticulum. This second route may supplement this pathway. All membrane-localized enzymes are coloured dark green in the image. First, dihydroxyacetone phosphate (or glycerone phosphate) from glycolysis is used by the cytosolic enzyme glycerol-3-phosphate dehydrogenase [NAD(+)] to synthesize sn-glycerol 3-phosphate. Second, the mitochondrial outer membrane enzyme glycerol-3-phosphate acyltransferase esterifies an acyl-group to the sn-1 position of sn-glycerol 3-phosphate to form 1-acyl-sn-glycerol 3-phosphate (lysophosphatidic acid or LPA). Third, the enzyme 1-acyl-sn-glycerol-3-phosphate acyltransferase converts LPA into phosphatidic acid (PA or 1,2-diacyl-sn-glycerol 3-phosphate) by esterifying an acyl-group to the sn-2 position of the glycerol backbone. PA is then transferred to the inner mitochondrial membrane to continue cardiolipin synthesis. Fourth, magnesium-dependent phosphatidate cytidylyltransferase catalyzes the conversion of PA into CDP-diacylglycerol. Fifth, CDP-diacylglycerol--glycerol-3-phosphate 3-phosphatidyltransferase synthesizes phosphatidylglycerophosphate (PGP). Sixth, phosphatidylglycerophosphatase and protein-tyrosine phosphatase dephosphorylates PGP to form phosphatidylglycerol (PG). Last, cardiolipin synthase catalyzes the synthesis of cardiolipin by transferring a phosphatidyl group from a second CDP-diacylglycerol to PG. It requires a divalent metal cation cofactor.

## References
PMID 16678169, PMID 21173190, PMID 22409430, PMID 18238778, PMID 24549054, PMID 7772607, PMID 14702039, PMID 17974005